metabolic-reactions (AgileBioFoundry/synelcyc): Valine, leucine and isoleucine biosynthesis
Organism: an organism or community that the file does not name
4 reactions.
The model file names no subsystems; reactions are grouped by the subsystem or pathway that their identifiers have in BiGG, VMH, KEGG or MetaCyc, so a group may be only a fragment of its pathway.

1. 2-ISOPROPYLMALATESYN-RXN (_2-ISOPROPYLMALATESYN-RXN), EC 2.3.3.13
   3-methyl-2-oxobutanoate + acetyl-CoA + H2O => H+ + (2S)-2-isopropylmalate + CoA  (CCO-CYTOSOL)
   Rhea 21525; KEGG R01213

2. 3-ISOPROPYLMALISOM-RXN (_3-ISOPROPYLMALISOM-RXN)
   (2S)-2-isopropylmalate => 2-isopropylmaleate + H2O  (CCO-CYTOSOL)
   Rhea 16296; KEGG R03968

3. 3-isopropylmalate dehydratase (RXN-13163), EC 4.2.1.33
   (2R,3S)-3-isopropylmalate <=> (2S)-2-isopropylmalate  (CCO-CYTOSOL)
   Rhea 10679; KEGG R04001

4. 3-ISOPROPYLMALDEHYDROG-RXN (_3-ISOPROPYLMALDEHYDROG-RXN)
   (2R,3S)-3-isopropylmalate + NAD+ => (2S)-2-isopropyl-3-oxosuccinate + NADH + H+  (CCO-CYTOSOL)
   Rhea 10895; KEGG R04426